A KEGG organism pathway
Organism: Sinorhizobium meliloti SM11 (Prokaryotes > Bacteria > Alphaproteobacteria > Sinorhizobium)
Derived from the reference map by orthology, which does not show that the pathway is active here.

Reaction sequence 1
1) Pyruvate + Thiamin diphosphate => 2-(alpha-Hydroxyethyl)thiamine diphosphate. Pyruvate + Thiamin diphosphate <=> 2-(alpha-Hydroxyethyl)thiamine diphosphate + CO2 (R00014, EC 1.2.4.1). Catalysed by pyruvate dehydrogenase E1 component subunit alpha: pdhAa (SM11_chr2123); pyruvate dehydrogenase E1 component subunit beta: pdhAb (SM11_chr2122).
2) 2-(alpha-Hydroxyethyl)thiamine diphosphate + Enzyme N6-(lipoyl)lysine <=> [Dihydrolipoyllysine-residue acetyltransferase] S-acetyldihydrolipoyllysine + Thiamin diphosphate (R03270, EC 1.2.4.1). Catalysed by pyruvate dehydrogenase E1 component subunit alpha: pdhAa; pyruvate dehydrogenase E1 component subunit beta: pdhAb.
3) [Dihydrolipoyllysine-residue acetyltransferase] S-acetyldihydrolipoyllysine => Acetyl-CoA + Enzyme N6-(dihydrolipoyl)lysine. Acetyl-CoA + Enzyme N6-(dihydrolipoyl)lysine <=> CoA + [Dihydrolipoyllysine-residue acetyltransferase] S-acetyldihydrolipoyllysine (R02569, EC 2.3.1.12). Catalysed by pyruvate dehydrogenase E2 component (dihydrolipoyllysine-residue acetyltransferase): pdhC (SM11_chr2121).
  Alternative to steps 1-3: Pyruvate => Acetyl-CoA. Pyruvate + CoA + NAD+ <=> Acetyl-CoA + CO2 + NADH + H+ (R00209, EC 1.2.1.104). Catalysed by pyruvate dehydrogenase E1 component subunit alpha: pdhAa; pyruvate dehydrogenase E1 component subunit beta: pdhAb; dihydrolipoyl dehydrogenase: lpdA1 (SM11_chr2118), lpdA3 (SM11_chr3107), lpdA2 (SM11_chr3227); pyruvate dehydrogenase E2 component (dihydrolipoyllysine-residue acetyltransferase): pdhC.
4) Enzyme N6-(dihydrolipoyl)lysine <=> Enzyme N6-(lipoyl)lysine. Enzyme N6-(dihydrolipoyl)lysine + NAD+ <=> Enzyme N6-(lipoyl)lysine + NADH + H+ (R07618, EC 1.8.1.4). Catalysed by dihydrolipoyl dehydrogenase: lpdA1, lpdA3, lpdA2.

Reaction sequence 2
1) Octanoyl-[acp] => [Lipoyl-carrier protein E2]-N6-octanoyl-L-lysine. Octanoyl-[acp] + Lipoyl-carrier protein E2 <=> [Lipoyl-carrier protein E2]-N6-octanoyl-L-lysine + Acyl-carrier protein (R12427, EC 2.3.1.181). Catalysed by lipoyl(octanoyl) transferase: lipB (SM11_chr2176).
2) [Lipoyl-carrier protein E2]-N6-octanoyl-L-lysine => Enzyme N6-(dihydrolipoyl)lysine. [Lipoyl-carrier protein E2]-N6-octanoyl-L-lysine + [Fe-S] cluster scaffold protein carrying a [4Fe-4S]2+ cluster + 2 S-Adenosyl-L-methionine + 2 Reduced [2Fe-2S] ferredoxin + 8 H+ <=> Enzyme N6-(dihydrolipoyl)lysine + [Fe-S] cluster scaffold protein + 2 Hydrogen sulfide + 4 Fe2+ + 2 L-Methionine + 2 5'-Deoxyadenosine + 2 Oxidized [2Fe-2S] ferredoxin (R12423, EC 2.8.1.8). Catalysed by lipoyl synthase: lipA2 (SM11_chr2116).
3) From the substrate of step 1: Octanoyl-[acp] => [Glycine cleavage system H]-N6-octanoyl-L-lysine. Octanoyl-[acp] + Glycine cleavage system H <=> [Glycine cleavage system H]-N6-octanoyl-L-lysine + Acyl-carrier protein (R12428, EC 2.3.1.181). Catalysed by lipoyl(octanoyl) transferase: lipB.
4) [Glycine cleavage system H]-N6-octanoyl-L-lysine => Dihydrolipoylprotein. [Glycine cleavage system H]-N6-octanoyl-L-lysine + [Fe-S] cluster scaffold protein carrying a [4Fe-4S]2+ cluster + 2 S-Adenosyl-L-methionine + 2 Reduced [2Fe-2S] ferredoxin + 8 H+ <=> Dihydrolipoylprotein + [Fe-S] cluster scaffold protein + 2 Hydrogen sulfide + 4 Fe2+ + 2 L-Methionine + 2 5'-Deoxyadenosine + 2 Oxidized [2Fe-2S] ferredoxin (R12424, EC 2.8.1.8). Catalysed by lipoyl synthase: lipA2.

Reaction sequence 3
1) Glycine + Lipoylprotein <=> [Protein]-S8-aminomethyldihydrolipoyllysine + CO2 (R03425, EC 1.4.4.2). Catalysed by glycine cleavage system P protein (glycine dehydrogenase): gcvP (SM11_chr2019).
2) [Protein]-S8-aminomethyldihydrolipoyllysine + Tetrahydrofolate <=> Dihydrolipoylprotein + 5,10-Methylenetetrahydrofolate + Ammonia (R04125, EC 2.1.2.10). Catalysed by glycine cleavage system T protein (aminomethyltransferase): gcvT (SM11_chr2017), SM11_chr3570, SM11_chr3575.
3) Dihydrolipoylprotein <=> Lipoylprotein. Dihydrolipoylprotein + NAD+ <=> Lipoylprotein + NADH + H+ (R03815, EC 1.8.1.4). Catalysed by dihydrolipoyl dehydrogenase: lpdA1, lpdA3, lpdA2.
4) From the substrate of step 2: Glycine + Tetrahydrofolate => Ammonia + 5,10-Methylenetetrahydrofolate. Glycine + Tetrahydrofolate + NAD+ <=> 5,10-Methylenetetrahydrofolate + Ammonia + CO2 + NADH + H+ (R01221, EC 1.4.1.27). Catalysed by glycine cleavage system P protein (glycine dehydrogenase): gcvP; dihydrolipoyl dehydrogenase: lpdA1, lpdA3, lpdA2; glycine cleavage system T protein (aminomethyltransferase): gcvT, SM11_chr3570, SM11_chr3575; glycine cleavage system H protein: gcvH (SM11_chr2018).

Further reactions
  Links Enzyme N6-(dihydrolipoyl)lysine + 2-Methylpropanoyl-CoA and [Dihydrolipoyllysine-residue (2-methylpropanoyl)transferase] S-(2-methylpropanoyl)dihydrolipoyllysine. 2-Methylpropanoyl-CoA + Enzyme N6-(dihydrolipoyl)lysine <=> CoA + [Dihydrolipoyllysine-residue (2-methylpropanoyl)transferase] S-(2-methylpropanoyl)dihydrolipoyllysine (R02662, EC 2.3.1.168). Catalysed by 2-oxoisovalerate dehydrogenase E2 component (dihydrolipoyl transacylase): bkdB (SM11_chr3106).
  Links Enzyme N6-(dihydrolipoyl)lysine + (S)-2-Methylbutanoyl-CoA and [Dihydrolipoyllysine-residue (2-methylpropanoyl)transferase] S-(2-methylbutanoyl)dihydrolipoyllysine. (S)-2-Methylbutanoyl-CoA + Enzyme N6-(dihydrolipoyl)lysine <=> CoA + [Dihydrolipoyllysine-residue (2-methylpropanoyl)transferase] S-(2-methylbutanoyl)dihydrolipoyllysine (R03174, EC 2.3.1.168). Catalysed by 2-oxoisovalerate dehydrogenase E2 component (dihydrolipoyl transacylase): bkdB.
  Links Enzyme N6-(dihydrolipoyl)lysine + 3-Methylbutanoyl-CoA and [Dihydrolipoyllysine-residue (2-methylpropanoyl)transferase] S-(3-methylbutanoyl)dihydrolipoyllysine. 3-Methylbutanoyl-CoA + Enzyme N6-(dihydrolipoyl)lysine <=> CoA + [Dihydrolipoyllysine-residue (2-methylpropanoyl)transferase] S-(3-methylbutanoyl)dihydrolipoyllysine (R04097, EC 2.3.1.168). Catalysed by 2-oxoisovalerate dehydrogenase E2 component (dihydrolipoyl transacylase): bkdB.
  2-Oxoglutarate + Thiamin diphosphate => 3-Carboxy-1-hydroxypropyl-ThPP. 2-Oxoglutarate + Thiamin diphosphate <=> 3-Carboxy-1-hydroxypropyl-ThPP + CO2 (R00621, EC 1.2.4.2). Catalysed by 2-oxoglutarate dehydrogenase E1 component: sucA (SM11_chr3232).
  3-Carboxy-1-hydroxypropyl-ThPP + Enzyme N6-(lipoyl)lysine <=> [Dihydrolipoyllysine-residue succinyltransferase] S-succinyldihydrolipoyllysine + Thiamin diphosphate (R03316, EC 1.2.4.2). Catalysed by 2-oxoglutarate dehydrogenase E1 component: sucA.
  Links Thiamin diphosphate + 3-Methyl-2-oxobutanoic acid and 2-Methyl-1-hydroxypropyl-ThPP. 3-Methyl-2-oxobutanoic acid + Thiamin diphosphate <=> 2-Methyl-1-hydroxypropyl-ThPP + CO2 (R07599, EC 1.2.4.4). Catalysed by 2-oxoisovalerate dehydrogenase E1 component subunit alpha: bkdAa (SM11_chr3104); 2-oxoisovalerate dehydrogenase E1 component subunit beta: bkdAb (SM11_chr3105); 2-oxoisovalerate dehydrogenase E1 component: pdh (SM11_pD0027).
  Links 2-Methyl-1-hydroxypropyl-ThPP + Enzyme N6-(lipoyl)lysine and Thiamin diphosphate + [Dihydrolipoyllysine-residue (2-methylpropanoyl)transferase] S-(2-methylpropanoyl)dihydrolipoyllysine. 2-Methyl-1-hydroxypropyl-ThPP + Enzyme N6-(lipoyl)lysine <=> [Dihydrolipoyllysine-residue (2-methylpropanoyl)transferase] S-(2-methylpropanoyl)dihydrolipoyllysine + Thiamin diphosphate (R07600, EC 1.2.4.4). Catalysed by 2-oxoisovalerate dehydrogenase E1 component subunit alpha: bkdAa; 2-oxoisovalerate dehydrogenase E1 component subunit beta: bkdAb; 2-oxoisovalerate dehydrogenase E1 component: pdh.
  Links Thiamin diphosphate + 4-Methyl-2-oxopentanoate and 3-Methyl-1-hydroxybutyl-ThPP. 4-Methyl-2-oxopentanoate + Thiamin diphosphate <=> 3-Methyl-1-hydroxybutyl-ThPP + CO2 (R07601, EC 1.2.4.4). Catalysed by 2-oxoisovalerate dehydrogenase E1 component subunit alpha: bkdAa; 2-oxoisovalerate dehydrogenase E1 component subunit beta: bkdAb; 2-oxoisovalerate dehydrogenase E1 component: pdh.
  Links 3-Methyl-1-hydroxybutyl-ThPP + Enzyme N6-(lipoyl)lysine and Thiamin diphosphate + [Dihydrolipoyllysine-residue (2-methylpropanoyl)transferase] S-(3-methylbutanoyl)dihydrolipoyllysine. 3-Methyl-1-hydroxybutyl-ThPP + Enzyme N6-(lipoyl)lysine <=> [Dihydrolipoyllysine-residue (2-methylpropanoyl)transferase] S-(3-methylbutanoyl)dihydrolipoyllysine + Thiamin diphosphate (R07602, EC 1.2.4.4). Catalysed by 2-oxoisovalerate dehydrogenase E1 component subunit alpha: bkdAa; 2-oxoisovalerate dehydrogenase E1 component subunit beta: bkdAb; 2-oxoisovalerate dehydrogenase E1 component: pdh.
  Links Thiamin diphosphate + (S)-3-Methyl-2-oxopentanoic acid and 2-Methyl-1-hydroxybutyl-ThPP. (S)-3-Methyl-2-oxopentanoic acid + Thiamin diphosphate <=> 2-Methyl-1-hydroxybutyl-ThPP + CO2 (R07603, EC 1.2.4.4). Catalysed by 2-oxoisovalerate dehydrogenase E1 component subunit alpha: bkdAa; 2-oxoisovalerate dehydrogenase E1 component subunit beta: bkdAb; 2-oxoisovalerate dehydrogenase E1 component: pdh.
  Links 2-Methyl-1-hydroxybutyl-ThPP + Enzyme N6-(lipoyl)lysine and Thiamin diphosphate + [Dihydrolipoyllysine-residue (2-methylpropanoyl)transferase] S-(2-methylbutanoyl)dihydrolipoyllysine. 2-Methyl-1-hydroxybutyl-ThPP + Enzyme N6-(lipoyl)lysine <=> [Dihydrolipoyllysine-residue (2-methylpropanoyl)transferase] S-(2-methylbutanoyl)dihydrolipoyllysine + Thiamin diphosphate (R07604, EC 1.2.4.4). Catalysed by 2-oxoisovalerate dehydrogenase E1 component subunit alpha: bkdAa; 2-oxoisovalerate dehydrogenase E1 component subunit beta: bkdAb; 2-oxoisovalerate dehydrogenase E1 component: pdh.
  [Dihydrolipoyllysine-residue succinyltransferase] S-glutaryldihydrolipoyllysine => Enzyme N6-(dihydrolipoyl)lysine + Glutaryl-CoA. Glutaryl-CoA + Enzyme N6-(dihydrolipoyl)lysine <=> CoA + [Dihydrolipoyllysine-residue succinyltransferase] S-glutaryldihydrolipoyllysine (R02571, EC 2.3.1.61). Catalysed by 2-oxoglutarate dehydrogenase E2 component (dihydrolipoamide succinyltransferase): sucB (SM11_chr3231), sucB (SM11_pD0028).
  [Dihydrolipoyllysine-residue succinyltransferase] S-succinyldihydrolipoyllysine => Succinyl-CoA + Enzyme N6-(dihydrolipoyl)lysine. Succinyl-CoA + Enzyme N6-(dihydrolipoyl)lysine <=> CoA + [Dihydrolipoyllysine-residue succinyltransferase] S-succinyldihydrolipoyllysine (R02570, EC 2.3.1.61). Catalysed by 2-oxoglutarate dehydrogenase E2 component (dihydrolipoamide succinyltransferase): sucB.

This pathway is Lipoic acid metabolism - Sinorhizobium meliloti SM11.
KEGG pathway smx00785
Class: Metabolism > Metabolism of cofactors and vitamins

Modules complete in this genome
  Glycine cleavage system (M00621)
  Pyruvate oxidation, pyruvate => acetyl-CoA (M00307)
  Lipoic acid biosynthesis, plants and bacteria, octanoyl-ACP => dihydrolipoyl-E2/H (M00881)
